Organism: Rattus norvegicus
Category: Metabolite Pathway / Metabolic
Propagated by homology from SMP0016349

## Summary
A triglyceride (TG, triacylglycerol, TAG, or triacylglyceride) is an ester derived from glycerol and three fatty acids. Triglycerides are the main constituents of body fat in humans and other animals, as well as vegetable fat. They are also present in the blood to enable the bidirectional transference of adipose fat and blood glucose from the liver, and are a major component of human skin oils (Wikipedia). De novo biosynthesis of triglycerides is also known as the phosphatidic acid pathway, and it is mainly associated with the liver and adipose tissue. All membrane-localized enzymes are coloured dark green in the image. First, dihydroxyacetone phosphate (or glycerone phosphate) from glycolysis is used by the cytosolic enzyme glycerol-3-phosphate dehydrogenase [NAD(+)] to synthesize sn-glycerol 3-phosphate. Second, the mitochondrial outer membrane enzyme glycerol-3-phosphate acyltransferase esterifies an acyl-group to the sn-1 position of sn-glycerol 3-phosphate to form 1-acyl-sn-glycerol 3-phosphate (lysophosphatidic acid or LPA). The next three steps are localized to the endoplasmic reticulum membrane. The enzyme 1-acyl-sn-glycerol-3-phosphate acyltransferase converts LPA into phosphatidic acid (1,2-diacyl-sn-glycerol 3-phosphate) by esterifying an acyl-group to the sn-2 position of the glycerol backbone. Next, magnesium-dependent phosphatidate phosphatase catalyzes the conversion of phosphatidic acid into diacylglycerol. Last, the enzyme diacylglycerol O-acyltransferase synthesizes triacylglycerol from diacylglycerol and a fatty acyl-CoA.

## Proteins
Glycerol-3-phosphate dehydrogenase [NAD(+)] (Gpd1l, D3ZAP9); Glycerol-3-phosphate acyltransferase 2, mitochondrial (Gpat2, D3ZI76); 1-acylglycerol-3-phosphate O-acyltransferase 1; Lipin 2; Diacylglycerol O-acyltransferase 1 (Dgat1, Q9ERM3)

## Metabolites
Coenzyme A; DG(14:0/22:0/0:0); Dihydroxyacetone phosphate; Docosanoyl-CoA; Glycerol 3-phosphate; Hydrogen Ion; LPA(14:0/0:0); NAD; NADH; Osbondoyl-CoA; PA(14:0/22:0); Phosphate; TG(14:0/22:0/22:5(4Z,7Z,10Z,13Z,16Z)); Tetradecanoyl-CoA; Water

## Steps
1. NADH + Dihydroxyacetone phosphate + Hydrogen Ion => NAD + Glycerol 3-phosphate; enzyme: Glycerol-3-phosphate dehydrogenase [NAD(+)], cytoplasmic (Gpd1l)
2. Tetradecanoyl-CoA + Glycerol 3-phosphate => Coenzyme A + LPA(14:0/0:0); enzyme: Glycerol-3-phosphate acyltransferase 2, mitochondrial (Gpat2)
3. Transport: LPA(14:0/0:0) [Mitochondrial Outer Membrane] => LPA(14:0/0:0) [Endoplasmic Reticulum Membrane]
4. LPA(14:0/0:0) + Docosanoyl-CoA => Coenzyme A + PA(14:0/22:0); enzyme: 1-acylglycerol-3-phosphate O-acyltransferase 1
5. Water + PA(14:0/22:0) => DG(14:0/22:0/0:0) + Phosphate; enzyme: Lipin 2
6. DG(14:0/22:0/0:0) + Osbondoyl-CoA => Coenzyme A + TG(14:0/22:0/22:5(4Z,7Z,10Z,13Z,16Z)); enzyme: Diacylglycerol O-acyltransferase (Dgat1)

## Linked pathways
Glycolysis via Dihydroxyacetone phosphate

## References
PMID 15057822, PMID 22673903

Pathway: De Novo Triacylglycerol Biosynthesis TG(14:0/22:0/22:5(4Z,7Z,10Z,13Z,16Z)) (SMP0088309, PW089328)